Tropane, piperidine and pyridine alkaloid biosynthesis in Phenylobacterium zucineum (strain HLK1)
Subsystem of Path2Models BMID000000141376, a genome-scale metabolic model of Phenylobacterium zucineum (strain HLK1). It holds 2 reactions and 2 genes.
The model assigns no subsystems; reactions are grouped by the KEGG pathway of their KEGG reaction, so a group may be only a fragment of its pathway. Arrows are two-way because the pipeline did not curate directions.

1. L-Phenylalanine:2-oxoglutarate aminotransferase, EC 2.6.1.1, 2.6.1.24, 2.6.1.42, 2.6.1.5, 2.6.1.57, 2.6.1.58, 2.6.1.60, 2.6.1.7, 2.6.1.9
   2-oxoglutarate + L-phenylalanine ⇌ keto-phenylpyruvate + L-glutamate  (intracellular)
   Genes: PHZ_c2751 or PHZ_c2292

2. L-phenylalanine:pyruvate aminotransferase, EC 2.6.1.58
   pyruvate + L-phenylalanine ⇌ keto-phenylpyruvate + L-alanine zwitterion  (intracellular)
   Genes: PHZ_c2292 or PHZ_c2751